Galactose metabolism in Corynebacterium pseudotuberculosis 3/99-5
Subsystem of Path2Models BMID000000140262, a genome-scale metabolic model of Corynebacterium pseudotuberculosis 3/99-5. It holds 16 reactions and 19 genes.
The model assigns no subsystems; reactions are grouped by the KEGG pathway of their KEGG reaction, so a group may be only a fragment of its pathway. Arrows are two-way because the pipeline did not curate directions.

- alpha-D-glucose 6-phosphate(2-) <-> alpha-D-glucose 1-phosphate(2-) in the intracellular. alpha-D-Glucose 1-phosphate 1,6-phosphomutase (EC 5.4.2.10, 5.4.2.2, 5.4.2.5, 5.4.2.6, 5.4.2.8), encoded by Cp3995_1736 or MetaCyc_GJTM_494_MONOMER or MetaCyc_GJTM_1784_MONOMER.
- H(+) + diphosphate(3-) + UDP-D-glucose(2-) <-> H(+) + UTP (3-) + alpha-D-glucose 1-phosphate(2-) in the intracellular. UTP:alpha-D-glucose-1-phosphate uridylyltransferase (EC 2.7.7.9), encoded by Cp3995_0679 or MetaCyc_GJTM_700_MONOMER.
- alpha-D-galactose 1-phosphate(2-) + UDP-D-glucose(2-) <-> alpha-D-glucose 1-phosphate(2-) + UDP-alpha-D-galactose in the intracellular. UDP-glucose:alpha-D-galactose-1-phosphate uridylyltransferase (EC 2.7.7.12), encoded by Cp3995_0821 or MetaCyc_GJTM_844_MONOMER or MetaCyc_GJTM_1418_MONOMER.
- UDP-D-glucose(2-) <-> UDP-alpha-D-galactose in the intracellular. UDP-glucose 4-epimerase (EC 5.1.3.2), encoded by Cp3995_1245 or MetaCyc_GJTM_1283_MONOMER.
- H(+) + diphosphate(3-) + UDP-alpha-D-galactose <-> H(+) + UTP (3-) + alpha-D-galactose 1-phosphate(2-) in the intracellular. UTP:alpha-D-galactose-1-phosphate uridylyltransferase (EC 2.7.7.10), encoded by Cp3995_0821 or MetaCyc_GJTM_844_MONOMER or MetaCyc_GJTM_1418_MONOMER.
- H(+) + alpha-D-galactose 1-phosphate(2-) + ADP <-> ATP + D-galactopyranose in the intracellular. ATP:D-galactose 1-phosphotransferase (EC 2.7.1.6), encoded by Cp3995_0822 or Cp3995_1528.
- 2 H(+) + D-tagatose 1,6-bisphosphate + UDP <-> UTP (3-) + D-tagatofuranose 6-phosphate(2-) in the intracellular. UTP:D-Tagatose 6-phosphate 1-phosphotransferase (EC 2.7.1.11), encoded by Cp3995_0893.
- H(+) + D-tagatose 1,6-bisphosphate + ADP <-> ATP + D-tagatofuranose 6-phosphate(2-) in the intracellular. ATP:D-tagatose-6-phosphate 1-phosphotransferase (EC 2.7.1.11, 2.7.1.144, 2.7.1.145, 2.7.1.56), encoded by Cp3995_0893.
- 2 H(+) + D-tagatose 1,6-bisphosphate + CDP <-> CTP(3-) + D-tagatofuranose 6-phosphate(2-) in the intracellular. CTP:D-Tagatose 6-phosphate 1-phosphotransferase (EC 2.7.1.11), encoded by Cp3995_0893.
- 2 H(+) + D-tagatose 1,6-bisphosphate + IDP <-> ITP(3-) + D-tagatofuranose 6-phosphate(2-) in the intracellular. ITP:D-Tagatose 6-phosphate 1-phosphotransferase (EC 2.7.1.11), encoded by Cp3995_0893.
- UDP-alpha-D-galactose <-> UDP-alpha-D-galactofuranose in the intracellular. UDP-D-galactopyranose furanomutase (EC 5.4.99.9), encoded by MetaCyc_GJTM_2081_MONOMER.
- H(+) + alpha-D-glucose 6-phosphate(2-) + ADP <-> ATP + alpha-D-glucose in the intracellular. ATP:alpha-D-glucose 6-phosphotransferase (EC 2.7.1.1, 2.7.1.2), encoded by Cp3995_1455 or Cp3995_2128 or Cp3995_1234.
- H2O + alpha-D-glucose 6-phosphate(2-) <-> phosphate + alpha-D-glucose in the intracellular. alpha-D-Glucose 6-phosphate phosphohydrolase (EC 3.1.3.9), encoded by Cp3995_1234 or Cp3995_1455 or Cp3995_2128.
- stachyose + H2O <-> beta-D-fructofuranose + manninotriose in the intracellular. Stachyose fructohydrolase (EC 3.2.1.26), encoded by Cp3995_0798.
- H2O + raffinose <-> melibiose + beta-D-fructofuranose in the intracellular. Raffinose fructohydrolase (EC 3.2.1.26), encoded by Cp3995_0798.
- H2O + N-acetyl-D-galactosamine 6-phosphate <-> acetate + D-galactosamine 6-phosphate in the intracellular. N-acetyl-D-galactosamine 6-phosphate amidohydrolase (EC 3.5.1.25), encoded by MetaCyc_GJTM_2187_MONOMER.

Genes: Cp3995_1736, MetaCyc_GJTM_494_MONOMER, MetaCyc_GJTM_1784_MONOMER, Cp3995_1455, Cp3995_2128, Cp3995_1234, Cp3995_0679, MetaCyc_GJTM_700_MONOMER, Cp3995_0893, Cp3995_0798, Cp3995_1245, MetaCyc_GJTM_1283_MONOMER, Cp3995_0821, MetaCyc_GJTM_844_MONOMER, MetaCyc_GJTM_1418_MONOMER, Cp3995_0822, Cp3995_1528, MetaCyc_GJTM_2187_MONOMER, MetaCyc_GJTM_2081_MONOMER